Lysine degradation - Enterococcus faecalis 7L76
KEGG pathway ene00310
Organism: Enterococcus faecalis 7L76 (Prokaryotes > Bacteria > Bacilli > Enterococcus)
Projected from a reference pathway through KEGG orthologs, so not all of it need apply to this organism.
Class: Metabolism > Amino acid metabolism

Reactions:
* Enzyme N6-(dihydrolipoyl)lysine => Enzyme N6-(lipoyl)lysine. Enzyme N6-(dihydrolipoyl)lysine + NAD+ <=> Enzyme N6-(lipoyl)lysine + NADH + H+ (R07618, EC 1.8.1.4). Catalysed by dihydrolipoyl dehydrogenase: ENT_07990, ENT_10650.
* 4-Trimethylammoniobutanal => 4-Trimethylammoniobutanoate. 4-Trimethylammoniobutanal + NAD+ + H2O <=> 4-Trimethylammoniobutanoate + NADH + H+ (R03283, EC 1.2.1.3). Catalysed by aldehyde dehydrogenase (NAD+): ENT_03190.
